kegg_model (ArnaudBelcour/kegg2bipartitegraph): Menaquinone biosynthesis, modified futalosine pathway
Organism: an organism or community that the file does not name
5 reactions and 5 genes.

1. chorismate hydro-lyase (3-[(1-carboxyvinyl)oxy]benzoate-forming)
   Chorismate -> 3-[(1-Carboxyvinyl)oxy]benzoate + H2O  (cytosol)
   Genes: K11782

2. S-adenosyl-L-methionine:3-[(1-carboxyvinyl)-oxy]benzoate adenosyltransferase (bicarbonate-hydrolysing, 6-amino-6-deoxyfutalosine-forming)
   S-Adenosyl-L-methionine + 3-[(1-Carboxyvinyl)oxy]benzoate + H2O -> 6-Amino-6-deoxyfutalosine + L-Methionine + HCO3-  (cytosol)
   Genes: K18285

3. 6-amino-6-deoxyfutalosine ribohydrolase
   6-Amino-6-deoxyfutalosine + H2O -> Dehypoxanthine futalosine + Adenine  (cytosol)
   Genes: K18284

4. dehypoxanthine futalosine:S-adenosyl-L-methionine oxidoreductase (cyclizing)
   Dehypoxanthine futalosine + S-Adenosyl-L-methionine -> Cyclic dehypoxanthine futalosine + 5'-Deoxyadenosine + L-Methionine  (cytosol)
   Genes: K11784

5. cyclic dehypoxanthine futalosine lyase (dihydroxyacetone-forming)
   Cyclic dehypoxanthine futalosine -> 1,4-Dihydroxy-6-naphthoate + Glycerone  (cytosol)
   Genes: K11785